One subsystem of AGORA2 Campylobacter coli H9, a genome-scale metabolic model of Campylobacter coli H9, version 2.01: 7 reactions and 6 genes.

reaction | equation | compartment | EC | gene rule | PMID
thiol-containing-reductant:hydroperoxide oxidoreductase | 2 Aryl thiol + Hydroperoxide <=> H2O + alcohol + Oxidized thiol-containing reductant (R-S-S-R) | cytosol | - | bcp [WP_002778035.1] | -
2-mercaptoethanesulfonate,acetoacetate:NADP+ oxidoreductase | Acetoacetate + Coenzyme M + NADP+ <=> CO2 + NADPH + 2-(2-Oxopropylthio)ethanesulfonate | cytosol | - | trxB [WP_002785476.1] | -
Sulfoacetaldehyde acetyltransferase | phosphate + Sulfoacetaldehyde => Acetyl phosphate + H+ + Sulfite | cytosol | 2.3.3.15 | CCO94_RS07715 | -
AMP,sulfite:(FAD) oxidoreductase | AMP + FAD + 2 H+ + Sulfite <=> 5-adenylyl sulfate(2-) + FADH2 | cytosol | 1.8.99.2 | - | -
sulfite reductase (NADPH2) | 5 H+ + 3 NADPH + Sulfite => 3 H2O + Hydrogen sulfide + 3 NADP+ | cytosol | 1.8.1.2 | - | -
Thiosulfate thiol sulfurtransferase | 2 Reduced glutathione + thiosulfate(2-) <=> Oxidized glutathione + Hydrogen sulfide + Sulfite | cytosol | - | CCO94_RS00830 | -
Thioredoxin reductase (EC 1.8.1.9) | H+ + NADPH + Oxidized thioredoxin <=> NADP+ + Reduced thioredoxin | cytosol | 1.8.1.9 | CCO94_RS02710 or CCO94_RS01540 | -

Genes: bcp, trxB, CCO94_RS07715, CCO94_RS02710, CCO94_RS01540, CCO94_RS00830

Subsystem: Sulfur metabolism